E. coli iJR904 (bioasp/meneco-pp): Murein Biosynthesis
Organism: an organism or community that the file does not name
11 reactions.
The model file names no subsystems; reactions are grouped by the subsystem or pathway that their identifiers have in BiGG, VMH, KEGG or MetaCyc, so a group may be only a fragment of its pathway.

1. Murein crosslinking transpeptidase 1B:(A2pm->A2pm) (periplasm)
   Two linked disacharide pentapeptide murein units (uncrosslinked, middle of chain) → D-Alanyl-D-alanine + Two disacharide linked murein units, pentapeptide corsslinked tripeptide (A2pm->A2pm) (middle of chain)  (periplasm)

2. Murein L,D-carboxypeptidase (murein5px3p) (periplasm), EC 3.4.17.13
   H2O + Two disacharide linked murein units, pentapeptide corsslinked tripeptide (A2pm->A2pm) (middle of chain) → D-Alanyl-D-alanine + Two disacharide linked murein units, tripeptide crosslinked tripeptide (A2pm->A2pm) (middle of chain)  (periplasm)

3. Murein D,D-carboxypeptidase (murein5px4p) (periplasm), EC 3.4.16.4
   H2O + Two disacharide linked murein units, pentapeptide crosslinked tetrapeptide (A2pm->D-ala) (middle of chain) → Two disacharide linked murein units, tetrapeptide corsslinked tetrapeptide (A2pm->D-ala) (middle of chain) + ala-D  (periplasm)

4. Murein D,D-carboxypeptidase (murein5p5p) (periplasm), EC 3.4.16.4
   H2O + Two linked disacharide pentapeptide murein units (uncrosslinked, middle of chain) → Two linked disacharide pentapeptide and tetrapeptide murein units (uncrosslinked, middle of chain) + ala-D  (periplasm)

5. Murein D,D-carboxypeptidase (murein5p4p) (periplasm), EC 3.4.16.4
   H2O + Two linked disacharide pentapeptide and tetrapeptide murein units (uncrosslinked, middle of chain) → Two linked disacharide tetrapeptide murein units (uncrosslinked, middle of chain) + ala-D  (periplasm)

6. Murein L,D-carboxypeptidase (murein4p4p) (periplasm), EC 3.4.17.13
   H2O + Two linked disacharide tetrapeptide murein units (uncrosslinked, middle of chain) → Two linked disacharide tetrapeptide and tripeptide murein units (uncrosslinked, middle of chain) + ala-D  (periplasm)

7. Murein D,D-carboxypeptidase (murein5p3p) (periplasm), EC 3.4.16.4
   H2O + Two linked disacharide pentapeptide and tripeptide murein units (uncrosslinked, middle of chain) → Two linked disacharide tetrapeptide and tripeptide murein units (uncrosslinked, middle of chain) + ala-D  (periplasm)

8. Murein L,D-carboxypeptidase (murein5px4p) (periplasm), EC 3.4.17.13
   H2O + Two disacharide linked murein units, pentapeptide crosslinked tetrapeptide (A2pm->D-ala) (middle of chain) → D-Alanyl-D-alanine + Two disacharide linked murein units, tripeptide crosslinked tetrapeptide (A2pm->D-ala) (middle of chain)  (periplasm)

9. Murein polymerizing transglycosylase 2 (three linked units)
   Two linked disacharide pentapeptide murein units (uncrosslinked, middle of chain) [periplasm] + Undecaprenyl-diphospho-N-acetylmuramoyl-(N-acetylglucosamine)-L-ala-D-glu-meso-2,6-diaminopimeloyl-D-ala-D-ala [cytosol] → Three linked disacharide pentapeptide murein units (uncrosslinked, middle of chain) [periplasm] + H+ [cytosol] + Undecaprenyl diphosphate [cytosol]

10. Murein crosslinking transpeptidase 1A:(A2pm->D-ala) (periplasm)
   Three linked disacharide pentapeptide murein units (uncrosslinked, middle of chain) → Three disacharide linked murein units (pentapeptide crosslinked tetrapeptide (A2pm->D-ala) tetrapeptide corsslinked tetrapeptide (A2pm->D-ala)) (middle of chain) + 2 ala-D  (periplasm)

11. Murein D,D-carboxypeptidase (murein5px4px4p) (periplasm), EC 3.4.16.4
   H2O + Three disacharide linked murein units (pentapeptide crosslinked tetrapeptide (A2pm->D-ala) tetrapeptide corsslinked tetrapeptide (A2pm->D-ala)) (middle of chain) → Three disacharide linked murein units (tetrapeptide crosslinked tetrapeptide (A2pm->D-ala) & tetrapeptide corsslinked tetrapeptide (A2pm->D-ala)) (middle of chain) + ala-D  (periplasm)